455434.6 (emmamglass/PATHGENN): Reactions with no subsystem
Organism: Treponema pallidum subsp. pallidum SS14
60 reactions and 32 genes.
The model names genes by KEGG entries, such as tye:THEYE_A1886. These are probably homologs, not this organism's own genes.

reaction | equation | compartment | EC | gene rule | PMID
rxn32810_c: 3'(2'),5'-BISPHOSPHATE-NUCLEOTIDASE-RXN | Adenosine 3-5-bisphosphate + H2O → Phosphate + AMP | cytosol | 3.1.3.7 | tye:THEYE_A1886 or tpa:TP_0436 or dal:Dalk_2742 or kst:KSMBR1_2007 | -
rxn26310_c: Pled | 2 GTP ⇌ cdiGMP + 2 PPi + 2 H+ | cytosol | 2.7.7.65 | awa:AA650_14330 or tpw:TPANIC_0981 or aab:A4R43_11530 or dsf:UWK_03521 or hht:F506_03485 or pfla:Pflav_040780 or dsf:UWK_03168 | -
rxn26073_c: Phosphodiesterase (Misleading) | H2O + cdiGMP ⇌ 5'-Phosphoguanylyl(3'->5')guanosine + H+ | cytosol | 3.1.4.52 | mad:HP15_p187g91 or sks:FCN78_13890 | -
rxn16221_c: CTP:tRNA cytidylyltransferase | tRNA with a 3' cytidine + CTP ⇌ tRNA with a 3' CC + PPi + H+ | cytosol | 2.7.7.72 | tpa:TP_0270 or mkc:kam1_162 | -
rxn16223_c: ATP:tRNA adenylyltransferase | tRNA with a 3' CC + ATP ⇌ tRNA with a 3' CCA end + PPi + H+ | cytosol | 2.7.7.72 | tpa:TP_0270 or mkc:kam1_162 | -
rxn15882_c: ATP:N-acetyl-D-glucosamine 1-phosphotransferase | N-Acetyl-beta-D-glucosamine + ATP ⇌ 2-acetamido-2-deoxy-1-O-phosphonato-alpha-D-glucopyranose + ADP + H+ | cytosol | 2.7.1.162 | meso:BSQ44_05305 | -
rxn16520_c: UDP-N-acetyl-D-glucosamine:protein-O-beta-N-acetyl-D-glucosaminyl transferase | [Protein]-L-serine + UDP-N-acetylglucosamine ⇌ [Protein]-3-O-(N-acetyl-D-glucosaminyl)-L-serine + UDP | cytosol | 2.4.1.255 | ipa:Isop_0879 | -
rxn03372_c: ATP:adenylylsulfate 3'-phosphotransferase | Adenylylselenate + ATP ⇌ 3'-Phosphoadenylylselenate + ADP + H+ | cytosol | 2.7.1.25 | dex:HWD60_19045 or alus:STSP2_01044 or rpe:RPE_1761 or rpc:RPC_4017 or rop:ROP_09870 | -
rxn33497_c: Fructokinase | D-Fructose + ATP ⇌ ADP + H+ + D-fructose-6-phosphate | cytosol | 2.7.1.1, 2.7.1.4 | tpa:TP_0505 | -
rxn31408_c: Hydrogen Sulfide Nadp Oxidoreductase | H2S + 3 H2O + NADP ⇌ Sulfite + NADPH + 5 H+ | cytosol | - | rpc:RPC_0660 | -
rxn35355_c: Glucose 6-Phosphate Dehydrogenase (G6P-A) | NADP + 6-O-phosphonato-alpha-D-glucopyranose ⇌ NADPH + H+ + 6-phospho-D-glucono-1-5-lactone | cytosol | 1.1.1.49 | tpa:TP_0478 | -
rxn01684_c: Purine-Nucleoside:Phosphate Ribosyltransferase | Purine + Ribose 1-phosphate → Nebularine + Phosphate | cytosol | 2.4.2.1 | tpa:TP_0734 | -
rxn03264_c: Atp:L-Selenomethione S-Adenosyltransferase | H2O + ATP + Selenomethionine ⇌ Se-Adenosylselenomethionine + Phosphate + PPi + H+ | cytosol | 2.5.1.6 | tpa:TP_0794 | -
rxn06522_c: Monocarboxylic acid amide amidohydrolase | Monocarboxylic acid amide + H2O ⇌ NH3 + Carboxylic acid | cytosol | 3.5.1.4 | vei:Veis_0353 | -
rxn02875_c: N-Acetylmuramoyl-Ala amidohydrolase | N-Acetylmuramoyl-Ala + H2O ⇌ N-Acetyl-D-muramoate + L-Alanine | cytosol | 3.5.1.28 | bmeg:BG04_76 or tpa:TP_0247 | -
protein_rxn: Protein biosynthesis | 0.25 L-Arginine + 0.05 L-Histidine + 0.5 L-Leucine + 0.5 L-Threonine + 0.05 L-Tryptophan + 0.5 L-Valine + 0.5 L-Alanine + 0.5 L-Asparagine + 0.5 L-Aspartate + 0.05 L-Cysteine + 0.25 L-Glutamine + 0.5 L-Glutamate + 0.5 Glycine + 0.5 L-Isoleucine + 0.5 L-Lysine + 0.25 L-Methionine + 0.5 L-Phenylalanine + 0.25 L-Proline + 0.5 L-Serine + 0.25 L-Tyrosine + H2O + 20 ATP → Protein biosynthesis + 20 ADP + 20 Phosphate | cytosol | - | - | -
biomass_GmNeg: Biomass Reaction | 0.4 Protein biosynthesis + 0.15 RNA transcription + 0.05 DNA replication + 0.05 Lipid + 0.2 Cofactor Pool + 20 H2O + 20 ATP → Biomass + 20 ADP + 20 Phosphate | cytosol | - | - | -
rxn33884_c: Cytochrome C Oxidase | O2 + 4 Cytochrome c2+ + 4 H+ ⇌ 4 Cytochrome c3+ + 2 H2O | cytosol | 1.7.2.1, 1.9.3.1 | hhy:Halhy_4875 | -
rxn06429_c: NADH:(quinone-acceptor) oxidoreductase | Vitamin K + NADH + H+ ⇌ Reduced Vitamin K + NAD | cytosol | 1.6.5.2 | nth:Nther_0880 | -
rna_rxn: RNA transcription | 0.5 CTP + 0.5 UTP + 2 ATP + 0.5 GTP + H2O → RNA transcription + 2 ADP + 2 Phosphate + PPi | cytosol | - | - | -
rxn09459_c: Palmitoyl-CoA desaturase (n-C16:0CoA -> n-C16:1CoA) | NADPH + O2 + 2 H+ + Palmitoyl-CoA ⇌ Hexadecenoyl-CoA + 2 H2O + NADP | cytosol | - | - | -
rxn09470_c: Fatty acid oxidation (double bond on even num. carbon), peroxisomal | 7 H2O + 7 NAD + NADPH + 7 O2 + 7 CoA + Hexadecenoyl-CoA ⇌ 7 NADH + NADP + 8 Acetyl-CoA + 7 H2O2 + 7 H+ | cytosol | - | - | -
rxn09468_c: Fatty acid oxidation (double bond on even num. carbon), peroxisomal | Octadecenoyl-CoA + 8 H2O + 8 NAD + NADPH + 8 O2 + 8 CoA ⇌ 8 H2O2 + 8 NADH + NADP + 9 Acetyl-CoA + 8 H+ | cytosol | - | - | -
rxn09472_c: fatty acid oxidation (double bonds on even num. carbon), peroxisomal | Tetradecenoyl-CoA + 6 H2O + 6 NAD + NADPH + 6 O2 + 6 CoA ⇌ 6 NADH + NADP + 7 Acetyl-CoA + 6 H2O2 + 6 H+ | cytosol | - | - | -
rxn10643_c: Fatty acid oxidation (octadecenoate) | octadecenoate + 8 H2O + ATP + 8 NAD + 9 CoA + 7 FAD ⇌ 8 NADH + PPi + AMP + 9 Acetyl-CoA + 9 H+ + 7 FADH2 | cytosol | - | - | -
cofactor_rxn: Cofactor Pool | 0.005 Folate + 0.005 ABEE + 0.005 Co2+ + 0.005 Mn2+ + 0.005 Na+ + 0.005 Fe2+ + 0.005 K+ + 0.005 Cl- + 0.005 BIOT + 0.005 PAN + 0.005 Pyridoxol + 0.005 Nicotinamide + 0.005 Riboflavin + 0.005 Thiamin + 0.005 Mg + 0.005 Ca2+ + 0.005 Acetyl-CoA + 0.0005 CoA + 0.0005 FAD + 0.005 NAD + 0.005 NADH + 0.005 NADP + 0.005 NADPH + 0.005 ATP + 0.005 ADP + 0.5 Phosphate + 0.005 PPi + 0.005 GTP + 0.005 GDP → Cofactor Pool | cytosol | - | - | -
rxn30666_c: FA_Synth | H2O + 7 ATP + 14 NADPH + 8 Acetyl-CoA + 6 H+ → 14 NADP + 7 ADP + 7 Phosphate + 8 CoA + Palmitate | cytosol | - | - | -
rxn10202_c: Glycerol-3-Phosphate: Acyl-Coa Acyltransferase (16:0) | H+ + Glycerol-3-phosphate + Palmitoyl-CoA ⇌ CoA + 1-hexadecanoyl-sn-glycerol 3-phosphate | cytosol | 2.3.1.15 | - | -
rxn10211_c: palmitoyl-1-acylglycerol-3-phosphate O-acyltransferase | 1-hexadecanoyl-sn-glycerol 3-phosphate + Palmitoyl-CoA ⇌ 1,2-dihexadecanoyl-sn-glycerol 3-phosphate + CoA | cytosol | 2.3.1.51 | - | -
rxn34879_c: diacylglycerol kinase (n-C16:0) | ATP + 1,2-Diacyl-sn-glycerol dihexadecanoyl ⇌ ADP + 1,2-dihexadecanoyl-sn-glycerol 3-phosphate | cytosol | 2.7.1.107 | - | -
rxn08202_c: CDP-Diacylglycerol pyrophostatase (n-C16:0) | CDP-1,2-dihexadecanoylglycerol + H2O ⇌ CMP + H+ + 1,2-dihexadecanoyl-sn-glycerol 3-phosphate | cytosol | 3.6.1.26 | - | -
rxn10280_c: palmitoyl-UDP-glucosyltransferase (monoglucosyl) | 1,2-Diacyl-sn-glycerol dihexadecanoyl + UDP-glucose ⇌ UDP + Monoglucosyl-1,2 dipalmitoylglycerol | cytosol | - | - | -
lipid_rxn: Lipid composition | 0.005 Phosphatidylglycerophosphate ditetradecanoyl + 0.005 Phosphatidylglycerophosphate dihexadecanoyl + 0.005 Phosphatidylglycerol dioctadecanoyl + 0.005 Diglucosyl-1,2 dipalmitoylglycerol + 0.005 Monoglucosyl-1,2 dipalmitoylglycerol + 0.005 Diglucosyl-1,2 dimyristoylglycerol + 0.005 Monoglucosyl-1,2 dimyristoylglycerol → Lipid | cytosol | - | - | -
rxn10271_c: palmitoyl-UDP-glucosyltransferase (diglucosyl) | UDP-glucose + Monoglucosyl-1,2 dipalmitoylglycerol ⇌ UDP + Diglucosyl-1,2 dipalmitoylglycerol | cytosol | - | - | -
rxn09111_c: Phosphatidylglycerol synthase (n-C16:0) | CDP-1,2-dihexadecanoylglycerol + Glycerol-3-phosphate ⇌ CMP + Phosphatidylglycerophosphate dihexadecanoyl | cytosol | 2.7.8.5 | - | -
rxn33937_c: Lumped Isoleucine Synthesis | 2-Aceto-2-hydroxybutanoate + NADPH + H+ ⇌ H2O + NADP + 3MOP | cytosol | 1.1.1.86, 4.2.1.9 | - | -
rxn41598_c | 40 H2O + 40 ATP + N2 + 12 Reduced-ferredoxins ⇌ 40 ADP + 40 Phosphate + 2 NH3 + 26 H+ + 3 H2 + 12 Oxidized-ferredoxins | cytosol | 1.18.6.2 | - | -
rxn18920_c: 4-Aminobenzoate Hydroxylase | NADH-P-OR-NOP + O2 + 2 H+ + ABEE ⇌ p-Aminophenol + NAD(P)+ + H2O + CO2 | cytosol | 1.14.13.27 | - | -
rxn20769_c: Nitric Oxide,Nad(P)H:Oxygen Oxidoreductase | 2 O2 + 2 NO + NADH-P-OR-NOP ⇌ H+ + 2 Nitrate + NAD(P)+ | cytosol | 1.14.12.17 | - | -
rxn16597_c: Nitrite:Nitrite Oxidoreductase | 3 Nitrite ⇌ 2 NO + H2O + H+ + Nitrate | cytosol | 1.7.6.1 | - | -
rxn40643_c | 4 O2 + 2 L-Arginine + 4 H+ + 3 Reduced-flavodoxins ⇌ 4 H2O + 2 Citrulline + 2 NO + 3 Oxidized-flavodoxins | cytosol | 1.14.14.47 | - | -
rxn09460_c: Myristicoyl-CoA desaturase (n-C14:0CoA -> n-C14:1CoA) | Myristoyl-CoA + NADPH + O2 + 2 H+ ⇌ 2 H2O + NADP + Tetradecenoyl-CoA | cytosol | - | - | -
rxn09109_c: Phosphatidylglycerol synthase (n-C14:0) | CDP-1,2-ditetradecanoylglycerol + Glycerol-3-phosphate ⇌ CMP + Phosphatidylglycerophosphate ditetradecanoyl | cytosol | 2.7.8.5 | - | -
rxn10203_c: myristoyl-glycerol-3-phosphate O-acyltransferase | Glycerol-3-phosphate + Myristoyl-CoA ⇌ 1-tetradecanoyl-sn-glycerol 3-phosphate + CoA | cytosol | 2.3.1.15 | - | -
rxn10212_c: myristoyl-1-acylglycerol-3-phosphate O-acyltransferase | H+ + Myristoyl-CoA + 1-tetradecanoyl-sn-glycerol 3-phosphate ⇌ CoA + 1,2-ditetradecanoyl-sn-glycerol 3-phosphate | cytosol | 2.3.1.51 | - | -
rxn08200_c: CDP-Diacylglycerol pyrophostatase (n-C14:0) | CDP-1,2-ditetradecanoylglycerol + H2O ⇌ 1,2-ditetradecanoyl-sn-glycerol 3-phosphate + CMP + H+ | cytosol | 3.6.1.26 | - | -
rxn08295_c: diacylglycerol kinase (n-C14:0) | 1,2-Diacyl-sn-glycerol ditetradecanoyl + ATP ⇌ ADP + 1,2-ditetradecanoyl-sn-glycerol 3-phosphate | cytosol | 2.7.1.107 | - | -
rxn09458_c: stearoyl-CoA desaturase (n-C18:0CoA -> n-C18:1CoA) | strcoa + NADPH + O2 + 2 H+ ⇌ 2 H2O + NADP + Octadecenoyl-CoA | cytosol | - | - | -
rxn09448_c: fatty-acid--CoA ligase (octadecenoate) | ATP + CoA + octadecenoate ⇌ PPi + AMP + Octadecenoyl-CoA | cytosol | - | - | -
rxn07429_c: L-lysine:oxygen 6-oxidoreductase (deaminating) | H2O + O2 + L-Lysine ⇌ NH3 + H2O2 + 2-Aminoadipate 6-semialdehyde | cytosol | 1.4.3.20 | - | -
rxn18910_c: Sodium Pump | 2 K+ [extracellular] + H2O [extracellular] + ATP [cytosol] + 3 Na+ [extracellular] ⇌ ADP [cytosol] + Phosphate [cytosol] + H+ [cytosol] + 2 K+ [cytosol] + 3 Na+ [cytosol] | several | 3.6.3.9, 7.2.2.l | - | -
rxn10213_c: stearoyl-1-acylglycerol-3-phosphate O-acyltransferase | 1-octadecanoyl-sn-glycerol 3-phosphate + H+ + strcoa ⇌ CoA + 1,2-dioctadecanoyl-sn-glycerol 3-phosphate | cytosol | 2.3.1.51 | - | -
rxn08224_c: cardiolipin hydrolase (periplasm, n-C18:0) | cardiolipin tetraoctadecanoyl + H2O ⇌ 1,2-dioctadecanoyl-sn-glycerol 3-phosphate + Phosphatidylglycerol dioctadecanoyl | cytosol | - | - | -
rxn08231_c: cardiolipin synthase (periplasmic, n-C18:0) | 2 Phosphatidylglycerol dioctadecanoyl ⇌ Glycerol + cardiolipin tetraoctadecanoyl | cytosol | - | - | -
rxn38868_c: Deoxycytidine kinase | ATP + Deoxycytidine → H+ + dCMP + dGDP | cytosol | 2.7.1.74 | - | -
rxn16566_c: (R)-2-hydroxybutane-1,2,4-tricarboxylate hydro-lyase [(1R,2S)-1-hydroxybutane-1,2,4-tricarboxylate-forming] | Homocitrate ⇌ Homoisocitrate | cytosol | 4.2.1.114 | - | -
rxn10281_c: myristoyl-UDP-glucosyltransferase (monoglucosyl) | UDP-glucose + 1,2-Diacyl-sn-glycerol ditetradecanoyl ⇌ UDP + Monoglucosyl-1,2 dimyristoylglycerol | cytosol | - | - | -
rxn10272_c: myristoyl-UDP-glucosyltransferase (diglucosyl) | Monoglucosyl-1,2 dimyristoylglycerol + UDP-glucose ⇌ Diglucosyl-1,2 dimyristoylglycerol + UDP | cytosol | - | - | -
dna_rxn: DNA replication | dATP + 0.5 dCTP + TTP + 0.5 dGTP + 4 ATP + H2O → DNA replication + 4 ADP + 4 Phosphate + PPi | cytosol | - | - | -
rxn06418_c: Hydrogen selenide:NADP+ oxidoreductase | 3 H2O + 3 NADPH + Selenide ⇌ 3 NADP + 10 H+ + Selenite | cytosol | 1.8.1.2 | - | -

Genes: tye:THEYE_A1886, tpa:TP_0436, dal:Dalk_2742, kst:KSMBR1_2007, awa:AA650_14330, tpw:TPANIC_0981, aab:A4R43_11530, dsf:UWK_03521, hht:F506_03485, pfla:Pflav_040780, dsf:UWK_03168, tpa:TP_0270, mkc:kam1_162, meso:BSQ44_05305, ipa:Isop_0879, dex:HWD60_19045, alus:STSP2_01044, rpe:RPE_1761, rpc:RPC_4017, rop:ROP_09870, tpa:TP_0505, rpc:RPC_0660, tpa:TP_0478, tpa:TP_0734, tpa:TP_0794, mad:HP15_p187g91, sks:FCN78_13890, vei:Veis_0353, bmeg:BG04_76, tpa:TP_0247, hhy:Halhy_4875, nth:Nther_0880